One subsystem of 1196190.3 (emmamglass/PATHGENN), a genome-scale metabolic model of Listeria monocytogenes serotype 1/2a str. 10-1047: 16 reactions and 20 genes.
The model file names no subsystems; reactions are grouped by the subsystem or pathway that their identifiers have in BiGG, VMH, KEGG or MetaCyc, so a group may be only a fragment of its pathway.
Identifiers like lmn:LM5578_0644 are KEGG genes, often of other species, which seem to stand in for this genome's matching genes.

1. Glycerophosphodiester phosphodiesterase (Glycerophosphoethanolamine), EC 3.1.4.2, 3.1.4.46
   Glycerophosphoethanolamine + H2O => Glycerol-3-phosphate + Aminoethanol + H+  (cytosol)
   Genes: lmn:LM5578_0644 or bcf:bcf_13095 or lmn:LM5578_1430 or euz:DVS28_a5011

2. 1.1.1.8-RXN, EC 1.1.1.94
   NAD + Glycerol-3-phosphate <=> NADH + H+ + Glycerone-phosphate  (cytosol)
   Genes: lmo:lmo1936

3. Glycerol-3-Phosphate Dehydrogenase (Nad(P)+)-(Nadp), EC 1.1.1.94
   NADP + Glycerol-3-phosphate <=> NADPH + H+ + Glycerone-phosphate  (cytosol)
   Genes: lmo:lmo1936

4. RXN-6841, EC 1.1.5.3, 1.1.99.5
   FAD + Glycerol-3-phosphate <=> FADH2 + Glycerone-phosphate  (cytosol)
   Genes: lmo:lmo1293

5. Geranylgeranyl Diphosphate:Sn-Glyceryl Phosphate Geranylgeranyltransferase, EC 2.5.1.41
   Geranylgeranyl diphosphate + Glycerol-3-phosphate => sn-3-O-(Geranylgeranyl)glycerol 1-phosphate + PPi + H+  (cytosol)
   Genes: mez:Mtc_2486

6. CTP:sn-glycerol-3-phosphate cytidylyltransferase, EC 2.7.7.39
   CTP + Glycerol-3-phosphate <=> CDPglycerol + PPi  (cytosol)
   Genes: lmo:lmo1089

7. Phosphatidylglycerol cholinephosphohydrolase, EC 3.1.4.3
   Phosphatidylglycerol + H2O <=> H+ + Glycerol-3-phosphate + 1,2-Diacyl-sn-glycerol  (cytosol)
   Genes: lmn:LM5578_2813

8. CDPdiacylglycerol:sn-glycerol-3-phosphate 3-phosphatidyltransferase, EC 2.7.8.5
   Glycerol-3-phosphate + CDP-diacylglycerol <=> CMP + H+ + Phosphatidylglycerophosphate  (cytosol)
   Genes: lmo:lmo1396

9. Phosphatidylglycerophosphate phosphohydrolase, EC 3.1.3.27
   Phosphatidylglycerophosphate + H2O <=> Phosphate + Phosphatidylglycerol  (cytosol)
   Genes: bpu:BPUM_2891

10. cardiolipin synthase, EC 2.7.8.-
   2 Phosphatidylglycerol <=> Cardiolipin + Glycerol  (cytosol)
   Genes: lmo:lmo2503 or anr:Ana3638_18280 or lmn:LM5578_3015 or xph:XppCFBP6546_13635

11. Phosphatidylethanolamine Ethanolaminephosphohydrolase, EC 3.1.4.3
   Phosphatidylethanolamine + H2O <=> Phosphoethanolamine + 1,2-Diacyl-sn-glycerol + H+  (cytosol)
   Genes: lmn:LM5578_2813

12. Ethanolamine Ammonia-Lyase (Acetaldehyde-Forming), EC 4.3.1.7
   Aminoethanol => Acetaldehyde + NH3  (cytosol)
   Genes: lmo:lmo1176 or lmn:LM5578_1247 or lmo:lmo1175

13. Phosphatidylethanolamine phosphatidohydrolase, EC 3.1.4.4
   H2O + Phosphatidylethanolamine <=> H+ + Aminoethanol + 1,2-diacyl-sn-glycerol 3-phosphate  (cytosol)
   Genes: pprf:DPRO_1097

14. CTP:phosphatidate cytidyltransferase, EC 2.7.7.41
   CTP + 1,2-diacyl-sn-glycerol 3-phosphate <=> CDP-diacylglycerol + PPi  (cytosol)
   Genes: lmo:lmo1316

15. Phosphatidylcholine phosphatidohydrolase, EC 3.1.4.4
   Lecithin + H2O <=> H+ + Choline + 1,2-diacyl-sn-glycerol 3-phosphate  (cytosol)
   Genes: pprf:DPRO_1097

16. Sn-Glycero-3-Phosphocholine Glycerophosphohydrolase, EC 3.1.4.2, 3.1.4.46
   Glycerophosphocholine + H2O => Choline + H+ + Glycerol-3-phosphate  (cytosol)
   Genes: lmn:LM5578_0644 or bcf:bcf_13095 or lmn:LM5578_1430 or euz:DVS28_a5011

Subsystem: Glycerophospholipid metabolism